(R)-cysteate degradation in an organism or community that the file does not name
Subsystem of SRR22360822_bin.19 (ParkinsonLab/Chicken_microbiome), a genome-scale metabolic model of an organism or community that the file does not name. It holds 7 reactions and 1 gene.

- 2-Oxoglutarate + L-Aspartate <=> L-Glutamate + Oxaloacetate in the cytosol. L-Aspartate:2-oxoglutarate aminotransferase (EC 2.6.1.1), encoded by k141_137081_5667_4528. KEGG R00355; MetaNetX MNXR96079.
- 2-Oxoglutarate + L-Phenylalanine <=> L-Glutamate + Phenylpyruvate in the cytosol. L-Phenylalanine:2-oxoglutarate aminotransferase (EC 2.6.1.1, 2.6.1.57, 2.6.1.27), encoded by k141_137081_5667_4528. MetaNetX MNXR102631.
- 2-Oxoglutarate + L-Tyrosine <=> L-Glutamate + p-hydroxyphenylpyruvate in the cytosol. L-Tyrosine:2-oxoglutarate aminotransferase (EC 2.6.1.1), encoded by k141_137081_5667_4528. KEGG R00734; MetaNetX MNXR105000.
- 2-Oxoglutarate + L-Cysteine <=> L-Glutamate + Mercaptopyruvate in the cytosol. L-Cysteine:2-oxoglutarate aminotransferase (EC 2.6.1.1), encoded by k141_137081_5667_4528. KEGG R00895, R00896; MetaNetX MNXR96990.
- 2-Oxoglutarate + L-Cysteate <=> L-Glutamate + 3-Sulfopyruvate in the cytosol. L-Cysteate:2-oxoglutarate aminotransferase (EC 2.6.1.1), encoded by k141_137081_5667_4528. KEGG R02433; MetaNetX MNXR95161.
- 2-Oxoglutarate + 3-Sulfinoalanine <=> L-Glutamate + 3-Sulfinopyruvate in the cytosol. 3-Sulfino-L-alanine:2-oxoglutarate aminotransferase (EC 2.6.1.1), encoded by k141_137081_5667_4528. KEGG R02619; MetaNetX MNXR107620.
- 2-Oxoglutarate + (2S,4R)-2-amino-4-hydroxypentanedioate <=> L-Glutamate + (2R)-2-hydroxy-4-oxopentanedioate in the cytosol. L-erythro-4-Hydroxyglutamate:2-oxoglutarate aminotransferase (EC 2.6.1.1), encoded by k141_137081_5667_4528.